Lactobacillus_SEED_model (itsamit/BovineGut): Fatty acid biosynthesis
Organism: an organism or community that the file does not name
38 reactions and 5 genes.
The model file names no subsystems; reactions are grouped by the subsystem or pathway that their identifiers have in BiGG, VMH, KEGG or MetaCyc, so a group may be only a fragment of its pathway.

1. Acetyl-CoA:carbon-dioxide ligase (ADP-forming), EC 6.4.1.2
   ATP + Acetyl-CoA + H2CO3 <-> ADP + Phosphate + H+ + Malonyl-CoA  (cytosol_0)

2. Malonyl CoA acyl carrier protein S malonyltransferase, EC 2.3.1.39, 2.3.1.85, 2.3.1.86
   H+ + Malonyl-CoA + ACP <-> CoA + Malonyl-acyl-carrierprotein-  (cytosol_0)
   Genes: fig|6666666.1104740.peg.1461

3. butyryl acyl carrier protein malonyl acyl carrier protein C acyltransferase decarboxylating, EC 2.3.1.179, 2.3.1.180, 2.3.1.41
   Butyryl-ACP + Malonyl-acyl-carrierprotein- -> CO2 + 3-Oxohexanoyl-[acp] + ACP  (cytosol_0)
   Genes: (fig|6666666.1104740.peg.1463 or fig|6666666.1104740.peg.491) and (fig|6666666.1104740.peg.1459)

4. (3R)-3-Hydroxyhexanoyl-[acyl-carrier-protein]:NADP+ oxidoreductase, EC 1.1.1.100, 2.3.1.85, 2.3.1.86
   D-3-Hydroxyhexanoyl-[acp] + NADP <-> NADPH + 3-Oxohexanoyl-[acp]  (cytosol_0)

5. Acyl carrier protein acetyltransferase
   CoA + H+ + hexadecanoyl-acp <-> Palmitoyl-CoA + ACP  (cytosol_0)
   Genes: fig|6666666.1104740.peg.1461

6. acetyl-CoA:[acyl-carrier-protein] S-acetyltransferase, EC 2.3.1.179, 2.3.1.180, 2.3.1.38
   Acetyl-CoA + ACP <-> CoA + Acetyl-ACP  (cytosol_0)
   Genes: (fig|6666666.1104740.peg.1459) and (fig|6666666.1104740.peg.491 or fig|6666666.1104740.peg.1463)

7. Acyl acyl carrier protein malonyl acyl carrier protein C acyltransferase decarboxylating, EC 2.3.1.179, 2.3.1.180, 2.3.1.41
   Malonyl-acyl-carrierprotein- + Acetyl-ACP -> CO2 + Acetoacetyl-ACP + ACP  (cytosol_0)
   Genes: (fig|6666666.1104740.peg.1463 or fig|6666666.1104740.peg.491) and (fig|6666666.1104740.peg.1459)

8. (3R)-3-Hydroxybutanoyl-[acyl-carrier protein]:NADP+ oxidoreductase, EC 1.1.1.100, 2.3.1.85, 2.3.1.86
   (R)-3-Hydroxybutanoyl-[acyl-carrier protein] + NADP <-> NADPH + Acetoacetyl-ACP  (cytosol_0)

9. rxn11700, EC 3.1.2.14
   H2O + Stearoyl-[acyl-carrier protein] <-> H+ + ocdca + ACP  (cytosol_0)

10. hexanoyl acyl carrier protein malonyl acyl carrier protein C acyltransferase decarboxylating, EC 2.3.1.179, 2.3.1.180, 2.3.1.41
   H+ + Hexanoyl-ACP + Malonyl-acyl-carrierprotein- -> CO2 + 3-oxooctanoyl-acp + ACP  (cytosol_0)
   Genes: (fig|6666666.1104740.peg.1459) and (fig|6666666.1104740.peg.1463 or fig|6666666.1104740.peg.491)

11. (3R)-3-Hydroxyoctanoyl-[acyl-carrier-protein]:NADP+ oxidoreductase, EC 1.1.1.100, 2.3.1.85, 2.3.1.86
   (R)-3-Hydroxyoctanoyl-[acyl-carrier protein] + NADP <-> NADPH + H+ + 3-oxooctanoyl-acp  (cytosol_0)

12. Decanoyl acyl carrier protein malonyl acyl carrier protein C acyltransferase decarboxylating, EC 2.3.1.179, 2.3.1.180, 2.3.1.41
   Decanoyl-ACP + Malonyl-acyl-carrierprotein- -> CO2 + 3-oxododecanoyl-acp + ACP  (cytosol_0)
   Genes: (fig|6666666.1104740.peg.1459) and (fig|6666666.1104740.peg.1463 or fig|6666666.1104740.peg.491)

13. (3R)-3-Hydroxydodecanoyl-[acyl-carrier-protein]:NADP+ oxidoreductase, EC 1.1.1.100, 2.3.1.85, 2.3.1.86
   D-3-Hydroxydodecanoyl-[acp] + NADP <-> NADPH + 3-oxododecanoyl-acp  (cytosol_0)

14. dodecanoyl acyl carrier protein malonyl acyl carrier protein C acyltransferase decarboxylating, EC 2.3.1.179, 2.3.1.180, 2.3.1.41
   Dodecanoyl-ACP + Malonyl-acyl-carrierprotein- -> CO2 + 3-oxotetradecanoyl-acp + ACP  (cytosol_0)
   Genes: (fig|6666666.1104740.peg.491 or fig|6666666.1104740.peg.1463) and (fig|6666666.1104740.peg.1459)

15. (3R)-3-Hydroxytetradecanoyl-[acyl-carrier-protein]:NADP+ oxidoreductase, EC 1.1.1.100, 2.3.1.85, 2.3.1.86
   HMA + NADP <-> NADPH + 3-oxotetradecanoyl-acp  (cytosol_0)

16. Tetradecanoyl acyl carrier protein malonyl acyl carrier protein C acyltransferase decarboxylating, EC 2.3.1.179, 2.3.1.180, 2.3.1.41
   Myristoyl-ACP + Malonyl-acyl-carrierprotein- -> CO2 + 3-oxohexadecanoyl-acp + ACP  (cytosol_0)
   Genes: (fig|6666666.1104740.peg.1459) and (fig|6666666.1104740.peg.1463 or fig|6666666.1104740.peg.491)

17. (3R)-3-Hydroxypalmitoyl-[acyl-carrier-protein]:NADP+ oxidoreductase, EC 1.1.1.100, 2.3.1.85, 2.3.1.86
   R-3-hydroxypalmitoyl-acyl-carrierprotein- + NADP + 2 H+ <-> NADPH + 3-oxohexadecanoyl-acp  (cytosol_0)

18. Octanoyl acyl carrier protein malonyl acyl carrier protein C acyltransferase decarboxylating, EC 2.3.1.179, 2.3.1.180, 2.3.1.41
   Octanoyl-ACP + Malonyl-acyl-carrierprotein- -> CO2 + 3-oxodecanoyl-acp + ACP  (cytosol_0)
   Genes: (fig|6666666.1104740.peg.491 or fig|6666666.1104740.peg.1463) and (fig|6666666.1104740.peg.1459)

19. (3R)-3-Hydroxydecanoyl-[acyl-carrier-protein]:NADP+ oxidoreductase, EC 1.1.1.100, 2.3.1.85, 2.3.1.86
   NADPH + H+ + 3-oxodecanoyl-acp -> (R)-3-Hydroxydecanoyl-[acyl-carrier protein] + NADP  (cytosol_0)

20. (3R)-3-Hydroxybutanoyl-[acyl-carrier-protein] hydro-lyase, EC 2.3.1.85, 2.3.1.86, 4.2.1.58
   (R)-3-Hydroxydecanoyl-[acyl-carrier protein] <-> H2O + H+ + (2E)-Decenoyl-[acp]  (cytosol_0)

21. Decanoyl acyl carrier protein malonyl CoA C acyltransferasedecarboxylating oxoacyl and enoyl reducing, EC 1.3.1.9, 2.3.1.86
   NADH + 2 H+ + (2E)-Decenoyl-[acp] -> NAD + Decanoyl-ACP  (cytosol_0)
   Genes: fig|6666666.1104740.peg.1453

22. FabH, EC 2.3.1.180
   Acetyl-CoA + Malonyl-acyl-carrierprotein- -> CoA + CO2 + Acetoacetyl-ACP  (cytosol_0)

23. 3oxoacyl-acp synthase (c18:0), EC 2.3.1.-, 2.3.1.179, 2.3.1.41
   H+ + hexadecanoyl-acp + Malonyl-acyl-carrierprotein- -> 3-Oxostearoyl-[acp] + CO2 + ACP  (cytosol_0)

24. 3oxoacyl-acp reductase (c18:0), EC 1.1.1.100
   NADPH + H+ + 3-Oxostearoyl-[acp] <-> 3-Hydroxystearoyl-[acp] + NADP  (cytosol_0)

25. 3hydroxyacyl-acp dehydratase (c18:0), EC 4.2.1.-
   3-Hydroxystearoyl-[acp] <-> H2O + (2E)-Octadecenoyl-[acp]  (cytosol_0)

26. rxn07579, EC 1.3.1.-, 1.3.1.9
   NADH + H+ + (2E)-Octadecenoyl-[acp] <-> NAD + Stearoyl-[acyl-carrier protein]  (cytosol_0)
   Genes: fig|6666666.1104740.peg.1453

27. (3R)-3-Hydroxybutanoyl-[acyl-carrier-protein] hydro-lyase, EC 4.2.1.58
   (R)-3-Hydroxybutanoyl-[acyl-carrier protein] <-> H2O + But-2-enoyl-[acyl-carrier protein]  (cytosol_0)

28. Butyryl acyl carrier protein malonyl CoA C acyltransferasedecarboxylating oxoacyl and enoyl reducing, EC 1.3.1.9, 2.3.1.86
   NADH + 2 H+ + But-2-enoyl-[acyl-carrier protein] -> NAD + Butyryl-ACP  (cytosol_0)
   Genes: fig|6666666.1104740.peg.1453

29. (3R)-3-Hydroxybutanoyl-[acyl-carrier-protein] hydro-lyase, EC 2.3.1.85, 2.3.1.86, 4.2.1.58
   D-3-Hydroxyhexanoyl-[acp] <-> H2O + (2E)-Hexenoyl-[acp]  (cytosol_0)

30. Hexanoyl acyl carrier protein malonyl CoA C acyltransferasedecarboxylating oxoacyl and enoyl reducing, EC 1.3.1.9, 2.3.1.86
   NADH + H+ + (2E)-Hexenoyl-[acp] -> NAD + Hexanoyl-ACP  (cytosol_0)
   Genes: fig|6666666.1104740.peg.1453

31. (3R)-3-Hydroxybutanoyl-[acyl-carrier-protein] hydro-lyase, EC 2.3.1.85, 2.3.1.86, 4.2.1.58
   (R)-3-Hydroxyoctanoyl-[acyl-carrier protein] <-> H2O + (2E)-Octenoyl-[acp]  (cytosol_0)

32. Octanoyl acyl carrier protein malonyl CoA C acyltransferasedecarboxylating oxoacyl and enoyl reducing, EC 1.3.1.9, 2.3.1.86
   NADH + H+ + (2E)-Octenoyl-[acp] -> NAD + Octanoyl-ACP  (cytosol_0)
   Genes: fig|6666666.1104740.peg.1453

33. (3R)-3-Hydroxybutanoyl-[acyl-carrier-protein] hydro-lyase, EC 2.3.1.85, 2.3.1.86, 4.2.1.58
   D-3-Hydroxydodecanoyl-[acp] <-> H2O + (2E)-Dodecenoyl-[acp]  (cytosol_0)

34. Dodecanoyl acyl carrier protein malonyl CoA C acyltransferasedecarboxylating oxoacyl and enoyl reducing, EC 1.3.1.9, 2.3.1.86
   NADH + 2 H+ + (2E)-Dodecenoyl-[acp] -> NAD + Dodecanoyl-ACP  (cytosol_0)
   Genes: fig|6666666.1104740.peg.1453

35. (3R)-3-Hydroxypalmitoyl-[acyl-carrier-protein] hydro-lyase, EC 2.3.1.85, 2.3.1.86, 4.2.1.59
   HMA <-> H2O + (2E)-Tetradecenoyl-[acp]  (cytosol_0)

36. Tetradecanoyl acyl carrier protein malonyl CoA C acyltransferasedecarboxylating oxoacyl and enoyl reducing, EC 1.3.1.9, 2.3.1.86
   NADH + 2 H+ + (2E)-Tetradecenoyl-[acp] -> NAD + Myristoyl-ACP  (cytosol_0)
   Genes: fig|6666666.1104740.peg.1453

37. (3R)-3-Hydroxypalmitoyl-[acyl-carrier-protein] hydro-lyase, EC 2.3.1.85, 2.3.1.86, 4.2.1.61
   2 H+ + R-3-hydroxypalmitoyl-acyl-carrierprotein- <-> H2O + (2E)-Hexadecenoyl-[acp]  (cytosol_0)

38. Hexadecanoyl acyl carrier protein malonyl CoA C acyltransferasedecarboxylating oxoacyl and enoyl reducing, EC 1.3.1.9, 2.3.1.86
   NADH + H+ + (2E)-Hexadecenoyl-[acp] -> NAD + hexadecanoyl-acp  (cytosol_0)
   Genes: fig|6666666.1104740.peg.1453